One subsystem of Path2Models BMID000000140724, a genome-scale metabolic model of Bacillus amyloliquefaciens subsp. plantarum CAU B946: 5 reactions and 8 genes.
The model assigns no subsystems; reactions are grouped by the KEGG pathway of their KEGG reaction, so a group may be only a fragment of its pathway. Arrows are two-way because the pipeline did not curate directions.

1. (S)-3-Hydroxybutanoyl-CoA hydro-lyase, EC 4.2.1.-, 4.2.1.116, 4.2.1.17, 4.2.1.55
   H2O + crotonoyl-CoA(4-) <-> (S)-3-hydroxybutanoyl-CoA(4-)  (intracellular)
   Genes: BACAU_2576

2. (S)-3-Hydroxybutanoyl-CoA:NADP+ oxidoreductase, EC 1.1.1.157, 1.1.1.35
   H(+) + acetoacetyl-CoA(4-) + NADPH <-> (S)-3-hydroxybutanoyl-CoA(4-) + NADP(+)  (intracellular)
   Genes: BACAU_2257 or BACAU_3018

3. Acetyl-CoA:acetyl-CoA C-acetyltransferase, EC 2.3.1.16, 2.3.1.9
   CoA + acetoacetyl-CoA(4-) <-> 2 acetyl-CoA(4-)  (intracellular)
   Genes: BACAU_1013 or BACAU_2258

4. 4-Carboxymuconolactone carboxy-lyase, EC 4.1.1.44
   H(+) + 2-(carboxylatomethyl)-5-oxo-2,5-dihydro-2-furoate(2-) <-> CO(2) + 5-oxo-4,5-dihydro-2-furylacetate  (intracellular)
   Genes: BACAU_3100 or BACAU_3785

5. R03966, EC 5.3.2.-, 5.3.2.6
   (3E)-2-oxohex-3-enedioate <-> (3E)-2-oxohex-3-enedioate  (intracellular)
   Genes: BACAU_3496

Subsystem: Benzoate degradation